1196179.3 (emmamglass/PATHGENN): Nitrogen metabolism
Organism: Listeria monocytogenes serotype 1/2a str. 99-6370
4 reactions and 7 genes.
The model file names no subsystems; reactions are grouped by the subsystem or pathway that their identifiers have in BiGG, VMH, KEGG or MetaCyc, so a group may be only a fragment of its pathway.
Identifiers like lmo:lmo1835 are KEGG genes, often of other species, which seem to stand in for this genome's matching genes.

- Carbamate + ATP ⇌ ADP + Carbamoylphosphate in the cytosol. ATP:carbamate phosphotransferase (EC 2.7.2.2), encoded by lmo:lmo1835 or lmo:lmo0039 or lmo:lmo1836 or haxi:HAALTHF_04080n.
- Ethylnitronate + FMNH2 + O2 + H+ ⇌ Nitrite + H2O + FMN + Acetaldehyde in the cytosol. ethylnitronate:oxygen 2-oxidoreductase (nitrite-forming) (EC 1.13.12.16), encoded by amic:Ami3637_09295.
- 3 NADH + 4 H+ + Nitrite → NH4OH + H2O + 3 NAD in the cytosol. ammonium-hydroxide:NADP+ oxidoreductase (EC 1.7.1.4), encoded by tma:TM0754.
- N2 + 16 H2O + 16 ATP + 8 Reducedferredoxin ⇌ H2 + 16 ADP + 16 Phosphate + 2 NH3 + 6 H+ + 8 Oxidizedferredoxin in the cytosol. reduced ferredoxin:dinitrogen oxidoreductase (ATP-hydrolysing) (EC 1.18.6.1), encoded by cad:Curi_c03680.

Genes: lmo:lmo1835, lmo:lmo0039, lmo:lmo1836, haxi:HAALTHF_04080n, amic:Ami3637_09295, tma:TM0754, cad:Curi_c03680